alpha-Linolenic acid metabolism in Acidaminococcus intestini (metagenomic species pangenome msp_0221)
Subsystem of Gut microbiome atlas model msp_0221, a genome-scale metabolic model of Acidaminococcus intestini (metagenomic species pangenome msp_0221). It holds 3 reactions.
The model file names no subsystems; reactions are grouped by the subsystem or pathway that their identifiers have in BiGG, VMH, KEGG or MetaCyc, so a group may be only a fragment of its pathway.

1. rxn07679, EC 4.2.1.17, 4.2.1.74
   H2O + trans-2-Enoyl-OPC8-CoA => 3-Hydroxy-OPC8-CoA  (cytosol)

2. rxn07683, EC 4.2.1.17, 4.2.1.74
   H2O + trans-2-Enoyl-OPC6-CoA => 3-Hydroxy-OPC6-CoA  (cytosol)

3. rxn07687, EC 4.2.1.17, 4.2.1.74
   H2O + trans-2-Enoyl-OPC4-CoA => 3-Hydroxy-OPC4-CoA  (cytosol)